Pathway: Peroxisome - Virgibacillus sp. MSP4-1
KEGG pathway vim04146
Organism: Virgibacillus sp. MSP4-1 (Prokaryotes > Bacteria > Bacilli > Virgibacillus)
Derived from the reference map by orthology, which does not show that the pathway is active here.
Class: Cellular Processes > Transport and catabolism

Genes
GWK91_00445: long-chain fatty acid--CoA ligase [K01897; EC 6.2.1.3]
GWK91_01080: fatty acid--CoA ligase family protein [K01897; EC 6.2.1.3]
GWK91_03040: AMP-binding protein [K01897; EC 6.2.1.3]
GWK91_05490: long-chain fatty acid--CoA ligase [K01897; EC 6.2.1.3]
GWK91_06940: long-chain fatty acid--CoA ligase [K01897; EC 6.2.1.3]
GWK91_08350: long-chain-fatty-acid--CoA ligase [K01897; EC 6.2.1.3]
GWK91_10810: long-chain fatty acid--CoA ligase [K01897; EC 6.2.1.3]
GWK91_10860: long-chain fatty acid--CoA ligase [K01897; EC 6.2.1.3]
mvk (GWK91_02785): mevalonate kinase [K00869; EC 2.7.1.36]
GWK91_08535: NADP-dependent isocitrate dehydrogenase [K00031; EC 1.1.1.42]
GWK91_02235: hydroxymethylglutaryl-CoA lyase [K01640; EC 4.1.3.4]
GWK91_03090: catalase [K03781; EC 1.11.1.6]
GWK91_05735: catalase [K03781; EC 1.11.1.6]
GWK91_12620: catalase [K03781; EC 1.11.1.6]
GWK91_12625: catalase [K03781; EC 1.11.1.6]
GWK91_09200: superoxide dismutase family protein [K04565; EC 1.15.1.1]
GWK91_06545: superoxide dismutase [K04564; EC 1.15.1.1]
GWK91_07335: superoxide dismutase [K04564; EC 1.15.1.1]
